Pentose phosphate pathway in an organism or community that the file does not name
Subsystem of bin32.fa_assembly.RAST.mdl (vicru93/Community-scale-metabolic-modelling-in-AD), a genome-scale metabolic model of an organism or community that the file does not name. It holds 9 reactions and 17 genes.
The model file names no subsystems; reactions are grouped by the subsystem or pathway that their identifiers have in BiGG, VMH, KEGG or MetaCyc, so a group may be only a fragment of its pathway.

reaction | equation | compartment | EC | gene rule | PMID
ATP:2-dehydro-3-deoxy-D-gluconate 6-phosphotransferase | ATP + 2-keto-3-deoxygluconate => ADP + H+ + 2-Keto-3-deoxy-6-phosphogluconate | cytosol | 2.7.1.178, 2.7.1.45 | bin32.fa_assembly.RAST.CDS.1380 and bin32.fa_assembly.RAST.CDS.1380_mRNA | -
2-dehydro-3-deoxy-D-gluconate-6-phosphate D-glyceraldehyde-3-phosphate-lyase | 2-Keto-3-deoxy-6-phosphogluconate => Pyruvate + Glyceraldehyde3-phosphate | cytosol | 4.1.2.14, 4.1.2.- | bin32.fa_assembly.RAST.CDS.2539 | -
2-dehydro-3-deoxy-D-gluconate D-glyceraldehyde-lyase (pyruvate-forming) | 2-keto-3-deoxygluconate <=> Pyruvate + D-Glyceraldehyde | cytosol | 4.1.2.51, 4.1.2.- | bin32.fa_assembly.RAST.CDS.2539 | -
Sedoheptulose-7-phosphate:D-glyceraldehyde-3-phosphate glycolaldehyde transferase | Glyceraldehyde3-phosphate + Sedoheptulose7-phosphate <=> ribose-5-phosphate + D-Xylulose5-phosphate | cytosol | 2.2.1.1 | bin32.fa_assembly.RAST.CDS.751 and bin32.fa_assembly.RAST.CDS.1142_mRNA and bin32.fa_assembly.RAST.CDS.751_mRNA and bin32.fa_assembly.RAST.CDS.1142 | -
D-ribose-5-phosphate aldose-ketose-isomerase | ribose-5-phosphate <=> D-Ribulose5-phosphate | cytosol | 5.3.1.6 | bin32.fa_assembly.RAST.CDS.399_mRNA and bin32.fa_assembly.RAST.CDS.399 | -
D-Ribulose-5-phosphate 3-epimerase | D-Ribulose5-phosphate <=> D-Xylulose5-phosphate | cytosol | 5.1.3.1 | bin32.fa_assembly.RAST.CDS.487 and bin32.fa_assembly.RAST.CDS.487_mRNA | -
ATP:D-ribose-5-phosphate diphosphotransferase | ATP + ribose-5-phosphate <=> AMP + H+ + PRPP | cytosol | 2.7.6.1 | bin32.fa_assembly.RAST.CDS.554_mRNA and bin32.fa_assembly.RAST.CDS.1615 and bin32.fa_assembly.RAST.CDS.1615_mRNA and bin32.fa_assembly.RAST.CDS.554 | -
6-Phospho-D-gluconate:NADP+ 2-oxidoreductase (decarboxylating) | NADP + 6-Phospho-D-gluconate => NADPH + CO2 + D-Ribulose5-phosphate | cytosol | 1.1.1.351, 1.1.1.44 | bin32.fa_assembly.RAST.CDS.898 and bin32.fa_assembly.RAST.CDS.898_mRNA | -
sedoheptulose-7-phosphate:D-glyceraldehyde-3-phosphate glyceronetransferase | D-fructose-6-phosphate + D-Erythrose4-phosphate => Glyceraldehyde3-phosphate + Sedoheptulose7-phosphate | cytosol | 2.2.1.2 | - | -